# Cardiolipin Biosynthesis CL(i-14:0/a-15:0/i-13:0/i-17:0) (SMP0061292, PW062243)

Organism: Homo sapiens
Category: Metabolite Pathway / Disease

## Description
Cardiolipin (CL) is an important component of the inner mitochondrial membrane where it constitutes about 20% of the total lipid composition. It is essential for the optimal function of numerous enzymes that are involved in mitochondrial energy metabolism. (Wikipedia) Cardiolipin biosynthesis occurs mainly in the mitochondria, but there also exists an alternative synthesis route for CDP-diacylglycerol that takes place in the endoplasmic reticulum. This second route may supplement this pathway. All membrane-localized enzymes are coloured dark green in the image. First, dihydroxyacetone phosphate (or glycerone phosphate) from glycolysis is used by the cytosolic enzyme glycerol-3-phosphate dehydrogenase [NAD(+)] to synthesize sn-glycerol 3-phosphate. Second, the mitochondrial outer membrane enzyme glycerol-3-phosphate acyltransferase esterifies an acyl-group to the sn-1 position of sn-glycerol 3-phosphate to form 1-acyl-sn-glycerol 3-phosphate (lysophosphatidic acid or LPA). Third, the enzyme 1-acyl-sn-glycerol-3-phosphate acyltransferase converts LPA into phosphatidic acid (PA or 1,2-diacyl-sn-glycerol 3-phosphate) by esterifying an acyl-group to the sn-2 position of the glycerol backbone. PA is then transferred to the inner mitochondrial membrane to continue cardiolipin synthesis. Fourth, magnesium-dependent phosphatidate cytidylyltransferase catalyzes the conversion of PA into CDP-diacylglycerol. Fifth, CDP-diacylglycerol--glycerol-3-phosphate 3-phosphatidyltransferase synthesizes phosphatidylglycerophosphate (PGP). Sixth, phosphatidylglycerophosphatase and protein-tyrosine phosphatase dephosphorylates PGP to form phosphatidylglycerol (PG). Last, cardiolipin synthase catalyzes the synthesis of cardiolipin by transferring a phosphatidyl group from a second CDP-diacylglycerol to PG. It requires a divalent metal cation cofactor. Newly synthesized cardiolipins undergo remodeling, a process carried out by the enzyme tafazzin. A mutated tafazzin gene disrupts this post-synthetic remodeling and causes Barth syndrome (BTHS), an X-linked human disease (PMID: 16973164). BTHS patients seem to lack acyl specificity and consequently, many potential cardiolipin species can exist (PMID: 16226238).

## Reactions and transport
1. NADH + Dihydroxyacetone phosphate + Hydrogen Ion => NAD + Glycerol 3-phosphate; enzyme: Glycerol-3-phosphate dehydrogenase [NAD(+)], cytoplasmic (GPD1)
2. Isotetradecanoyl-CoA + Glycerol 3-phosphate => Coenzyme A + LPA(i-14:0/0:0); enzyme: Glycerol-3-phosphate acyltransferase 1, mitochondrial (GPAM)
3. LPA(i-14:0/0:0) + Anteisopentadecanoyl-CoA => Coenzyme A + PA(i-14:0/a-15:0); enzyme: 1-acyl-sn-glycerol-3-phosphate acyltransferase epsilon (AGPAT5)
4. Cytidine triphosphate + PA(i-14:0/a-15:0) => CDP-DG(i-14:0/a-15:0) + Pyrophosphate; enzyme: Phosphatidate cytidylyltransferase 2 (CDS2); EC 2.7.7.41
5. CDP-DG(i-14:0/a-15:0) + Glycerol 3-phosphate => Cytidine monophosphate + PGP(i-14:0/a-15:0); enzyme: CDP-diacylglycerol--glycerol-3-phosphate 3-phosphatidyltransferase, mitochondrial (PGS1); EC 2.7.8.5
6. Water + PGP(i-14:0/a-15:0) => PG(i-14:0/a-15:0) + Phosphate; enzyme: Phosphatidylglycerophosphatase and protein-tyrosine phosphatase 1 (PTPMT1)
7. CDP-DG(i-13:0/i-17:0) + PG(i-14:0/a-15:0) => Cytidine monophosphate + CL(i-14:0/a-15:0/i-13:0/i-17:0); enzyme: Cardiolipin synthase (CRLS1)

## Linked pathways
Glycolysis via Dihydroxyacetone phosphate

## Proteins
Phosphatidate cytidylyltransferase 2 (CDS2, O95674); Cardiolipin synthase (CRLS1, Q9UJA2); CDP-diacylglycerol--glycerol-3-phosphate 3-phosphatidyltransferase, mitochondrial (PGS1, Q32NB8); Glycerol-3-phosphate acyltransferase 1, mitochondrial (GPAM, Q9HCL2); Glycerol-3-phosphate dehydrogenase [NAD(+)], cytoplasmic (GPD1, P21695); Phosphatidylglycerophosphatase and protein-tyrosine phosphatase 1 (PTPMT1, Q8WUK0); 1-acyl-sn-glycerol-3-phosphate acyltransferase epsilon (AGPAT5, Q9NUQ2)

## Metabolites
Anteisopentadecanoyl-CoA; CDP-DG(i-13:0/i-17:0); CDP-DG(i-14:0/a-15:0); CL(i-14:0/a-15:0/i-13:0/i-17:0); Coenzyme A; Cytidine monophosphate; Cytidine triphosphate; Dihydroxyacetone phosphate; Glycerol 3-phosphate; Hydrogen Ion; Isotetradecanoyl-CoA; LPA(i-14:0/0:0); NAD; NADH; PA(i-14:0/a-15:0); PG(i-14:0/a-15:0); PGP(i-14:0/a-15:0); Phosphate; Pyrophosphate; Water

## References
PMID 16678169, PMID 21173190, PMID 22409430, PMID 18238778, PMID 16460752, PMID 24549054, PMID 7772607, PMID 14702039, PMID 17974005